# Glycerophospholipid metabolism - Cobetia sp. cqz5-12
KEGG pathway cobc00564
Organism: Cobetia sp. cqz5-12 (Prokaryotes > Bacteria > other Gammaproteobacteria > Cobetia)
Projected from a reference pathway through KEGG orthologs, so not all of it need apply to this organism.
Only part of this genome's gene assignments is listed here.
Class: Metabolism > Lipid metabolism

[Phosphatidylcholine (PC) biosynthesis, PE => PC (module M00091, complete in this genome)]
1. Phosphatidylethanolamine => Phosphatidyl-N-methylethanolamine. S-Adenosyl-L-methionine + Phosphatidylethanolamine <=> S-Adenosyl-L-homocysteine + Phosphatidyl-N-methylethanolamine (R02056, EC 2.1.1.17). Catalysed by phosphatidylethanolamine/phosphatidyl-N-methylethanolamine N-methyltransferase: F8A90_14880.
2. Phosphatidyl-N-methylethanolamine => Phosphatidyl-N-dimethylethanolamine. S-Adenosyl-L-methionine + Phosphatidyl-N-methylethanolamine <=> S-Adenosyl-L-homocysteine + Phosphatidyl-N-dimethylethanolamine (R03424, EC 2.1.1.71). Catalysed by phosphatidylethanolamine/phosphatidyl-N-methylethanolamine N-methyltransferase: F8A90_14880.
3. Phosphatidyl-N-dimethylethanolamine => Phosphatidylcholine. S-Adenosyl-L-methionine + Phosphatidyl-N-dimethylethanolamine <=> S-Adenosyl-L-homocysteine + Phosphatidylcholine (R01320, EC 2.1.1.71). Catalysed by phosphatidylethanolamine/phosphatidyl-N-methylethanolamine N-methyltransferase: F8A90_14880.

[Phosphatidylethanolamine (PE) biosynthesis, PA => PS => PE (module M00093, complete in this genome)]
1. Phosphatidate => CDP-diacylglycerol. CTP + Phosphatidate <=> Diphosphate + CDP-diacylglycerol (R01799, EC 2.7.7.41). Catalysed by phosphatidate cytidylyltransferase: F8A90_15705.
2. CDP-diacylglycerol => Phosphatidylserine. CDP-diacylglycerol + L-Serine <=> CMP + Phosphatidylserine (R01800, EC 2.7.8.8). Catalysed by CDP-diacylglycerol---serine O-phosphatidyltransferase: pssA (F8A90_16275).
3. Phosphatidylserine => Phosphatidylethanolamine. Phosphatidylserine <=> Phosphatidylethanolamine + CO2 (R02055, EC 4.1.1.65). Catalysed by phosphatidylserine decarboxylase: psd (F8A90_05280).

[Further reactions]
  1,2-Diacyl-sn-glycerol => Phosphatidate. ATP + 1,2-Diacyl-sn-glycerol <=> ADP + Phosphatidate (R02240, EC 2.7.1.107). Catalysed by diacylglycerol kinase (ATP): F8A90_15240.
  Phosphatidylcholine => 1-Acyl-sn-glycero-3-phosphocholine. Phosphatidylcholine + H2O <=> 1-Acyl-sn-glycero-3-phosphocholine + Fatty acid (R01315, EC 3.1.1.4). Catalysed by phospholipase A1/A2: F8A90_13945.
  Phosphatidylcholine => 2-Acyl-sn-glycero-3-phosphocholine. Phosphatidylcholine + H2O <=> 2-Acyl-sn-glycero-3-phosphocholine + Fatty acid (R01316, EC 3.1.1.32). Catalysed by phospholipase A1/A2: F8A90_13945.
  sn-Glycero-3-phosphocholine => sn-Glycerol 3-phosphate + Choline. sn-Glycero-3-phosphocholine + H2O <=> Choline + sn-Glycerol 3-phosphate (R01030, EC 3.1.4.46). Catalysed by glycerophosphoryl diester phosphodiesterase: glpQ (F8A90_02560), F8A90_03100.
  sn-Glycerol 3-phosphate <=> Glycerone phosphate. sn-Glycerol 3-phosphate + NAD+ <=> Glycerone phosphate + NADH + H+ (R00842, EC 1.1.1.94). Catalysed by glycerol-3-phosphate dehydrogenase (NAD(P)+): F8A90_04945.
  1-Acyl-sn-glycerol 3-phosphate => Phosphatidate. Phosphatidate + CoA <=> 1-Acyl-sn-glycerol 3-phosphate + Acyl-CoA (R02241, EC 2.3.1.51). Catalysed by 1-acyl-sn-glycerol-3-phosphate acyltransferase: F8A90_16565.
  sn-Glycerol 3-phosphate <=> Glycerone phosphate. sn-Glycerol 3-phosphate + NADP+ <=> Glycerone phosphate + NADPH + H+ (R00844, EC 1.1.1.94). Catalysed by glycerol-3-phosphate dehydrogenase (NAD(P)+): F8A90_04945.
  sn-Glycerol 3-phosphate <=> Glycerone phosphate. sn-Glycerol 3-phosphate + FAD <=> Glycerone phosphate + FADH2 (R00848, EC 1.1.5.3). Catalysed by glycerol-3-phosphate dehydrogenase: F8A90_12160.
  sn-Glycerol 3-phosphate => 1-Acyl-sn-glycerol 3-phosphate. sn-Glycerol 3-phosphate + Acyl-CoA <=> 1-Acyl-sn-glycerol 3-phosphate + CoA (R00851, EC 2.3.1.15). Catalysed by glycerol-3-phosphate O-acyltransferase: plsB (F8A90_14830).
  sn-Glycerol 3-phosphate => 1-Acyl-sn-glycerol 3-phosphate. Acyl phosphate + sn-Glycerol 3-phosphate <=> 1-Acyl-sn-glycerol 3-phosphate + Orthophosphate (R12241, EC 2.3.1.275). Catalysed by acyl phosphate:glycerol-3-phosphate acyltransferase: F8A90_15160.
  Phosphatidylserine => 2-Acyl-sn-glycero-3-phosphoserine. Phosphatidylserine + H2O <=> 2-Acyl-sn-glycero-3-phosphoserine + Fatty acid (R04034, EC 3.1.1.32). Catalysed by phospholipase A1/A2: F8A90_13945.
  Ethanolamine <=> Acetaldehyde. Ethanolamine <=> Acetaldehyde + Ammonia (R00749, EC 4.3.1.7). Catalysed by ethanolamine ammonia-lyase large subunit: F8A90_11515; ethanolamine ammonia-lyase small subunit: F8A90_11510.
  Phosphatidylethanolamine => 1-Acyl-sn-glycero-3-phosphoethanolamine. Phosphatidylethanolamine + H2O <=> 1-Acyl-sn-glycero-3-phosphoethanolamine + Fatty acid (R02053, EC 3.1.1.4). Catalysed by phospholipase A1/A2: F8A90_13945.
  sn-Glycero-3-phosphoethanolamine => Ethanolamine + sn-Glycerol 3-phosphate. sn-Glycero-3-phosphoethanolamine + H2O <=> Ethanolamine + sn-Glycerol 3-phosphate (R01470, EC 3.1.4.46). Catalysed by glycerophosphoryl diester phosphodiesterase: glpQ, F8A90_03100.
  Phosphatidylethanolamine => 2-Acyl-sn-glycero-3-phosphoethanolamine. Phosphatidylethanolamine + H2O <=> 2-Acyl-sn-glycero-3-phosphoethanolamine + Fatty acid (R02054, EC 3.1.1.32). Catalysed by phospholipase A1/A2: F8A90_13945.
  CDP-diacylglycerol => Phosphatidylglycerophosphate. CDP-diacylglycerol + sn-Glycerol 3-phosphate <=> CMP + Phosphatidylglycerophosphate (R01801, EC 2.7.8.5). Catalysed by CDP-diacylglycerol---glycerol-3-phosphate 3-phosphatidyltransferase: pgsA (F8A90_12905).
  Phosphatidylglycerophosphate => Phosphatidylglycerol. Phosphatidylglycerophosphate + H2O <=> Phosphatidylglycerol + Orthophosphate (R02029, EC 3.1.3.27). Catalysed by phosphatidylglycerophosphatase A: F8A90_13010.
  Phosphatidylglycerol => Cardiolipin. 2 Phosphatidylglycerol <=> Cardiolipin + Glycerol (R07390, EC 2.7.8.-). Catalysed by cardiolipin synthase A/B: cls (F8A90_09890), F8A90_14825.

[Modules complete in this genome]
  Phosphatidylcholine (PC) biosynthesis, PE => PC (M00091)
  Phosphatidylethanolamine (PE) biosynthesis, PA => PS => PE (M00093)
